Glycerophospholipid metabolism in Acinetobacter baumannii Naval 83 (part 1 of 2)
Subsystem of AGORA2 Acinetobacter baumannii Naval 83, a genome-scale metabolic model of Acinetobacter baumannii Naval 83, version 2.01. It holds 182 reactions and 24 genes.

- 14-methyl-hexa-decanoyl-ACP + CoA <=> acyl carrier protein + fa12coa,Anteiso-C17:0 CoA Anteisoheptadecanoyl-CoA in the cytosol. 14-methyl-hexa-decanoyl-ACP[acyl-carrier-protein] transferase (EC 2.3.1.180), encoded by ACINNAV83_RS14895 or ACINNAV83_RS22545.
- 2-methylbutanoyl-CoA(4-) + acyl carrier protein <=> 2-methylbutanoyl-ACP,2-methylbutyryl-ACP + CoA in the cytosol. 2-methylbutanoyl-CoA[acyl-carrier-protein] transferase (EC 2.3.1.180), encoded by ACINNAV83_RS22545 or ACINNAV83_RS14895.
- 12-methyl-tetra-decanoyl-ACP + CoA <=> acyl carrier protein + fa4coa,Anteiso-C15:0 CoA Anteisopentadecanoyl-CoA in the cytosol. 12-methyl-tetra-decanoyl-ACP[acyl-carrier-protein] transferase (EC 2.3.1.180), encoded by ACINNAV83_RS22545 or ACINNAV83_RS14895.
- acyl carrier protein + isobutyryl-CoA(4-) <=> 2-methylpropionyl-ACP,isobutyryl-ACP + CoA in the cytosol. 2-methylpropionyl-CoA[acyl-carrier-protein] transferase (EC 2.3.1.180), encoded by ACINNAV83_RS22545 or ACINNAV83_RS14895.
- 14-methyl-pentadecanoyl-ACP + CoA <=> acyl carrier protein + fa6coa,Iso-C16:0 CoA Isohexadecanoyl-CoA in the cytosol. 14-methyl-pentadecanoyl-ACP[acyl-carrier-protein] transferase (EC 2.3.1.180), encoded by ACINNAV83_RS14895 or ACINNAV83_RS22545.
- 15-methyl-hexa-decanoyl-ACP + CoA <=> acyl carrier protein + fa11coa, Iso-C17:0 CoA Isoheptadecanoyl-CoA in the cytosol. 15-methyl-hexa-decanoyl-ACP[acyl-carrier-protein] transferase (EC 2.3.1.180), encoded by ACINNAV83_RS14895 or ACINNAV83_RS22545.
- 13-methyl-tetra-decanoyl-ACP + CoA <=> acyl carrier protein + fa3coa,Iso-C15:0 CoA Isopentadecanoyl-CoA in the cytosol. 13-methyl-tetra-decanoyl-ACP[acyl-carrier-protein] transferase (EC 2.3.1.180), encoded by ACINNAV83_RS22545 or ACINNAV83_RS14895.
- 12-methyl-tridecanoyl-ACP + CoA <=> acyl carrier protein + fa1coa,Iso-C14:0 CoA Isotetradecanoyl-CoA in the cytosol. 12-methyl-tridecanoyl-ACP[acyl-carrier-protein] transferase (EC 2.3.1.180), encoded by ACINNAV83_RS14895 or ACINNAV83_RS22545.
- acyl carrier protein + Isovaleryl-CoA <=> 3-methylbutanoyl-ACP,isovaleryl-ACP + CoA in the cytosol. 3-methylbutanoyl-CoA[acyl-carrier-protein] transferase (EC 2.3.1.180), encoded by ACINNAV83_RS14895 or ACINNAV83_RS22545.
- CoA + Palmitoyl-ACP (n-C16:0ACP) <=> acyl carrier protein + Palmitoyl-CoA (n-C16:0CoA) in the cytosol. hexadecanoyl-ACP[acyl-carrier-protein] transferase (EC 2.3.1.180), encoded by ACINNAV83_RS14895 or ACINNAV83_RS22545.
- CoA + Octadecanoyl-ACP (n-C18:0ACP) <=> acyl carrier protein + Stearoyl-CoA (n-C18:0CoA) in the cytosol. stearyl-ACP[acyl-carrier-protein] transferase (EC 2.3.1.180), encoded by ACINNAV83_RS22545 or ACINNAV83_RS14895.
- CoA + Myristoyl-ACP (n-C14:0ACP) <=> acyl carrier protein + Tetradecanoyl-CoA (n-C14:0CoA) in the cytosol. tetradecanoyl-ACP[acyl-carrier-protein] transferase (EC 2.3.1.180), encoded by ACINNAV83_RS22545 or ACINNAV83_RS14895.
- 1-tetradecanoyl-sn-glycerol 3-phosphate + Tetradecanoyl-CoA (n-C14:0CoA) => CoA + 1,2-ditetradecanoyl-sn-glycerol 3-phosphate in the cytosol. myristoyl-1-acylglycerol-3-phosphate O-acyltransferase (EC 2.3.1.51), encoded by ACINNAV83_RS21460 or ACINNAV83_RS09990.
- CTP + H+ + 1,2-ditetradecanoyl-sn-glycerol 3-phosphate => CDP-1,2-ditetradecanoylglycerol + Diphosphate in the cytosol. CDP-diacylglycerol synthetase (n-C14:0) (EC 2.7.7.41), encoded by ACINNAV83_RS11695.
- CDP-1,2-ditetradecanoylglycerol + Glycerol 3-phosphate => CMP + H+ + Phosphatidylglycerophosphate (ditetradecanoyl, n-C14:0) in the cytosol. Phosphatidylglycerol synthase (n-C14:0) (EC 2.7.8.5), encoded by ACINNAV83_RS16530.
- H2O + Phosphatidylglycerophosphate (ditetradecanoyl, n-C14:0) => Phosphatidylglycerol (ditetradecanoyl, n-C14:0) + phosphate in the cytosol. phosphatidylglycerol phosphate phosphatase (n-C14:0) (EC 3.1.3.27), encoded by ACINNAV83_RS0105105.
- 2 Phosphatidylglycerol (ditetradecanoyl, n-C14:0) <=> cardiolipin (tetratetradecanoyl, n-C14:0) + Glycerol in the cytosol. myristoyl-cardiolipin synthase (EC 2.7.8.-), encoded by ACINNAV83_RS21465 or ACINNAV83_RS09325.
- 2 Phosphatidylglycerol (dihexadecanoyl, n-C16:0) <=> cardiolipin (tetrahexadecanoyl, n-C16:0) + Glycerol in the cytosol. palmitoyl-cardiolipin synthase (EC 2.7.8.-), encoded by ACINNAV83_RS21465 or ACINNAV83_RS09325.
- 2 Phosphatidylglycerol (dioctadecanoyl, n-C18:0) <=> cardiolipin (tetraoctadecanoyl, n-C18:0) + Glycerol in the cytosol. stearoyl-cardiolipin synthase (EC 2.7.8.-), encoded by ACINNAV83_RS09325 or ACINNAV83_RS21465.
- 2 Phosphatidylglycerol (12-methyl-tetradecanoyl, anteiso-C15) <=> cardiolipin (12-methyl-tetradecanoyl, anteiso-C15) + Glycerol in the cytosol. anteisopentadecanoyl-cardiolipin synthase (EC 2.7.8.-), encoded by ACINNAV83_RS21465 or ACINNAV83_RS09325.
- 2 Phosphatidylglycerol (14-methyl-hexadecanoyl, anteiso-C17) <=> cardiolipin (14-methyl-hexadecanoyl, anteiso-C17) + Glycerol in the cytosol. anteisoheptadecanoyl-cardiolipin synthase (EC 2.7.8.-), encoded by ACINNAV83_RS21465 or ACINNAV83_RS09325.
- 2 Phosphatidylglycerol (12-methyltridecanoyl, iso-C14) <=> cardiolipin (12-methyl-tridecanoyl, iso-C14) + Glycerol in the cytosol. isotetradecanoyl-cardiolipin synthase (EC 2.7.8.-), encoded by ACINNAV83_RS09325 or ACINNAV83_RS21465.
- 2 Phosphatidylglycerol (13-methyltetradecanoyl, iso-C15) <=> cardiolipin (13-methyl-tetradecanoyl, iso-C15) + Glycerol in the cytosol. isopentadecanoyl-cardiolipin synthase (EC 2.7.8.-), encoded by ACINNAV83_RS09325 or ACINNAV83_RS21465.
- 2 Phosphatidylglycerol (14-methylpentadecanoyl, iso-C16) <=> cardiolipin (14-methyl-pentadecanoyl, iso-C16) + Glycerol in the cytosol. isohexadecanoyl-cardiolipin synthase (EC 2.7.8.-), encoded by ACINNAV83_RS21465 or ACINNAV83_RS09325.
- 2 Phosphatidylglycerol (15-methyl-hexadecanoyl, iso-C17) <=> cardiolipin (15-methyl-hexadecanoyl, iso-C17) + Glycerol in the cytosol. isoheptadecanoyl-cardiolipin synthase (EC 2.7.8.-), encoded by ACINNAV83_RS21465 or ACINNAV83_RS09325.
- ATP + Glycerol => ADP + Glycerol 3-phosphate + H+ in the cytosol. Glycerol Kinase (EC 2.7.1.30), encoded by ACINNAV83_RS05940.
- Dodecanoyl-ACP (n-C12:0ACP) + Glycerol 3-phosphate => 1-acyl-sn-glycerol 3-phosphate(2-) + acyl carrier protein in the cytosol. glycerol-3-phosphate acyltransferase (C12:0) (EC 2.3.1.15), encoded by ACINNAV83_RS18410.
- 1-acyl-sn-glycerol 3-phosphate(2-) + Dodecanoyl-ACP (n-C12:0ACP) => acyl carrier protein + 1,2-didodecanoyl-sn-glycerol 3-phosphate in the cytosol. 1-tetradecanoyl-sn-glycerol 3-phosphate O-acyltransferase (n-C12:0) (EC 2.3.1.51), encoded by ACINNAV83_RS21460 or ACINNAV83_RS09990.
- CTP + H+ + 1,2-didodecanoyl-sn-glycerol 3-phosphate => CDP-1,2-didodecanoylglycerol + Diphosphate in the cytosol. CDP-diacylglycerol synthetase (n-C12:0) (EC 2.7.7.41), encoded by ACINNAV83_RS11695.
- CDP-1,2-didodecanoylglycerol + Glycerol 3-phosphate => CMP + H+ + Phosphatidylglycerophosphate (didodecanoyl, n-C12:0) in the cytosol. Phosphatidylglycerol synthase (n-C12:0) (EC 2.7.8.5), encoded by ACINNAV83_RS16530.
- H2O + Phosphatidylglycerophosphate (didodecanoyl, n-C12:0) => Phosphatidylglycerol (didodecanoyl, n-C12:0) + phosphate in the cytosol. phosphatidylglycerol phosphate phosphatase (n-C14:0) (EC 3.1.3.27), encoded by ACINNAV83_RS0105105.
- CDP-1,2-didodecanoylglycerol + L-serine => CMP + H+ + phosphatidylserine (didodecanoyl, n-C12:0) in the cytosol. Phosphatidylserine syntase (n-C12:0) (EC 2.7.8.8), encoded by ACINNAV83_RS18790.
- H+ + phosphatidylserine (didodecanoyl, n-C12:0) => CO2 + phosphatidylethanolamine (didodecanoyl, n-C12:0) in the cytosol. Phosphatidylserine decarboxylase (n-C12:0) (EC 4.1.1.65), encoded by ACINNAV83_RS24085.
- 1-acyl-sn-glycerol 3-phosphate(2-) + H2O => laurate + Glycerol 3-phosphate + H+ in the cytosol. Lysophospholipase L1 (2-acylglycerophosphotidate, n-C12:0) (EC 3.1.1.5), encoded by ACINNAV83_RS20735 or ACINNAV83_RS20540 or ACINNAV83_RS12365 or ACINNAV83_RS19280.
- Glycerol 3-phosphate + Myristoyl-ACP (n-C14:0ACP) => 1-tetradecanoyl-sn-glycerol 3-phosphate + acyl carrier protein in the cytosol. glycerol-3-phosphate acyltransferase (C14:0) (EC 2.3.1.15), encoded by ACINNAV83_RS18410.
- 1-tetradecanoyl-sn-glycerol 3-phosphate + Myristoyl-ACP (n-C14:0ACP) => acyl carrier protein + 1,2-ditetradecanoyl-sn-glycerol 3-phosphate in the cytosol. 1-tetradecanoyl-sn-glycerol 3-phosphate O-acyltransferase (n-C14:0) (EC 2.3.1.51), encoded by ACINNAV83_RS21460 or ACINNAV83_RS09990.
- 1-tetradecanoyl-sn-glycerol 3-phosphate + H2O => Glycerol 3-phosphate + H+ + tetradecanoate (n-C14:0) in the cytosol. Lysophospholipase L1 (2-acylglycerophosphotidate, n-C14:0) (EC 3.1.1.5), encoded by ACINNAV83_RS20735 or ACINNAV83_RS20540 or ACINNAV83_RS12365 or ACINNAV83_RS19280.
- Glycerol 3-phosphate + cis-tetradec-7-enoyl-[acyl-carrier protein] (n-C14:1) => 1-tetradec-7-enoyl-sn-glycerol 3-phosphate + acyl carrier protein in the cytosol. glycerol-3-phosphate acyltransferase (C14:1) (EC 2.3.1.15), encoded by ACINNAV83_RS18410.
- 1-tetradec-7-enoyl-sn-glycerol 3-phosphate + cis-tetradec-7-enoyl-[acyl-carrier protein] (n-C14:1) => acyl carrier protein + 1,2-ditetradec-7-enoyl-sn-glycerol 3-phosphate in the cytosol. 1-tetradec-7-enoyl-sn-glycerol 3-phosphate O-acyltransferase (n-C14:1) (EC 2.3.1.51), encoded by ACINNAV83_RS21460 or ACINNAV83_RS09990.
- CTP + H+ + 1,2-ditetradec-7-enoyl-sn-glycerol 3-phosphate => CDP-1,2-ditetradec-7-enoylglycerol + Diphosphate in the cytosol. CDP-diacylglycerol synthetase (n-C14:1) (EC 2.7.7.41), encoded by ACINNAV83_RS11695.
- CDP-1,2-ditetradec-7-enoylglycerol + Glycerol 3-phosphate => CMP + H+ + Phosphatidylglycerophosphate (ditetradec-7-enoyl, n-C14:1) in the cytosol. Phosphatidylglycerol synthase (n-C14:1) (EC 2.7.8.5), encoded by ACINNAV83_RS16530.
- H2O + Phosphatidylglycerophosphate (ditetradec-7-enoyl, n-C14:1) => Phosphatidylglycerol (ditetradec-7-enoyl, n-C14:1) + phosphate in the cytosol. phosphatidylglycerol phosphate phosphatase (n-C14:1) (EC 3.1.3.27), encoded by ACINNAV83_RS0105105.
- CDP-1,2-ditetradec-7-enoylglycerol + L-serine => CMP + H+ + phosphatidylserine (ditetradec-7-enoyl, n-C14:1) in the cytosol. Phosphatidylserine syntase (n-C14:1) (EC 2.7.8.8), encoded by ACINNAV83_RS18790.
- H+ + phosphatidylserine (ditetradec-7-enoyl, n-C14:1) => CO2 + phosphatidylethanolamine (ditetradec-7-enoyl, n-C14:1) in the cytosol. Phosphatidylserine decarboxylase (n-C14:1) (EC 4.1.1.65), encoded by ACINNAV83_RS24085.
- 1-tetradec-7-enoyl-sn-glycerol 3-phosphate + H2O => Glycerol 3-phosphate + H+ + tetradecenoate (n-C14:1) in the cytosol. Lysophospholipase L1 (2-acylglycerophosphotidate, n-C14:1) (EC 3.1.1.5), encoded by ACINNAV83_RS20735 or ACINNAV83_RS12365 or ACINNAV83_RS20540 or ACINNAV83_RS19280.
- Glycerol 3-phosphate + Palmitoyl-ACP (n-C16:0ACP) => 1-hexadecanoyl-sn-glycerol 3-phosphate + acyl carrier protein in the cytosol. glycerol-3-phosphate acyltransferase (C16:0) (EC 2.3.1.15), encoded by ACINNAV83_RS18410.
- 1-hexadecanoyl-sn-glycerol 3-phosphate + Palmitoyl-CoA (n-C16:0CoA) => CoA + 1,2-dihexadecanoyl-sn-glycerol 3-phosphate in the cytosol. palmitoyl-1-acylglycerol-3-phosphate O-acyltransferase (EC 2.3.1.51), encoded by ACINNAV83_RS21460 or ACINNAV83_RS09990.
- CTP + H+ + 1,2-dihexadecanoyl-sn-glycerol 3-phosphate => CDP-1,2-dihexadecanoylglycerol + Diphosphate in the cytosol. CDP-diacylglycerol synthetase (n-C16:0) (EC 2.7.7.41), encoded by ACINNAV83_RS11695.
- CDP-1,2-dihexadecanoylglycerol + Glycerol 3-phosphate => CMP + H+ + Phosphatidylglycerophosphate (dihexadecanoyl, n-C16:0) in the cytosol. Phosphatidylglycerol synthase (n-C16:0) (EC 2.7.8.5), encoded by ACINNAV83_RS16530.
- H2O + Phosphatidylglycerophosphate (dihexadecanoyl, n-C16:0) => Phosphatidylglycerol (dihexadecanoyl, n-C16:0) + phosphate in the cytosol. phosphatidylglycerol phosphate phosphatase (n-C16:0) (EC 3.1.3.27), encoded by ACINNAV83_RS0105105.
- CDP-1,2-dihexadecanoylglycerol + L-serine => CMP + H+ + phosphatidylserine (dihexadecanoyl, n-C16:0) in the cytosol. Phosphatidylserine syntase (n-C16:0) (EC 2.7.8.8), encoded by ACINNAV83_RS18790.
- H+ + phosphatidylserine (dihexadecanoyl, n-C16:0) => CO2 + phosphatidylethanolamine (dihexadecanoyl, n-C16:0) in the cytosol. Phosphatidylserine decarboxylase (n-C16:0) (EC 4.1.1.65), encoded by ACINNAV83_RS24085.
- 1-hexadecanoyl-sn-glycerol 3-phosphate + Palmitoyl-ACP (n-C16:0ACP) => acyl carrier protein + 1,2-dihexadecanoyl-sn-glycerol 3-phosphate in the cytosol. 1-hexadecanoyl-sn-glycerol 3-phosphate O-acyltransferase (n-C16:0) (EC 2.3.1.51), encoded by ACINNAV83_RS09990 or ACINNAV83_RS21460.
- 1-hexadecanoyl-sn-glycerol 3-phosphate + H2O => Glycerol 3-phosphate + H+ + Hexadecanoate (n-C16:0) in the cytosol. Lysophospholipase L1 (2-acylglycerophosphotidate, n-C16:0) (EC 3.1.1.5), encoded by ACINNAV83_RS20735 or ACINNAV83_RS12365 or ACINNAV83_RS20540 or ACINNAV83_RS19280.
- Glycerol 3-phosphate + cis-hexadec-9-enoyl-[acyl-carrier protein] (n-C16:1) => 1-hexadec-9-enoyl-sn-glycerol 3-phosphate + acyl carrier protein in the cytosol. glycerol-3-phosphate acyltransferase (C16:1) (EC 2.3.1.15), encoded by ACINNAV83_RS18410.
- 1-hexadec-9-enoyl-sn-glycerol 3-phosphate + cis-hexadec-9-enoyl-[acyl-carrier protein] (n-C16:1) => acyl carrier protein + 1,2-dihexadec-9-enoyl-sn-glycerol 3-phosphate in the cytosol. 1-hexadec-7-enoyl-sn-glycerol 3-phosphate O-acyltransferase (n-C16:1) (EC 2.3.1.51), encoded by ACINNAV83_RS21460 or ACINNAV83_RS09990.
- CTP + H+ + 1,2-dihexadec-9-enoyl-sn-glycerol 3-phosphate => CDP-1,2-dihexadec-9-enoylglycerol + Diphosphate in the cytosol. CDP-diacylglycerol synthetase (n-C16:1) (EC 2.7.7.41), encoded by ACINNAV83_RS11695.
- CDP-1,2-dihexadec-9-enoylglycerol + Glycerol 3-phosphate => CMP + H+ + Phosphatidylglycerophosphate (dihexadec-9-enoyl, n-C16:1) in the cytosol. Phosphatidylglycerol synthase (n-C16:1) (EC 2.7.8.5), encoded by ACINNAV83_RS16530.
- H2O + Phosphatidylglycerophosphate (dihexadec-9-enoyl, n-C16:1) => Phosphatidylglycerol (dihexadec-9-enoyl, n-C16:1) + phosphate in the cytosol. phosphatidylglycerol phosphate phosphatase (n-C16:1) (EC 3.1.3.27), encoded by ACINNAV83_RS0105105.
- CDP-1,2-dihexadec-9-enoylglycerol + L-serine => CMP + H+ + phosphatidylserine (dihexadec-9-enoyl, n-C16:1) in the cytosol. Phosphatidylserine syntase (n-C16:1) (EC 2.7.8.8), encoded by ACINNAV83_RS18790.
- H+ + phosphatidylserine (dihexadec-9-enoyl, n-C16:1) => CO2 + phosphatidylethanolamine (dihexadec-9enoyl, n-C16:1) in the cytosol. Phosphatidylserine decarboxylase (n-C16:1) (EC 4.1.1.65), encoded by ACINNAV83_RS24085.
- 1-hexadec-9-enoyl-sn-glycerol 3-phosphate + H2O => Glycerol 3-phosphate + H+ + Hexadecenoate (n-C16:1) in the cytosol. Lysophospholipase L1 (2-acylglycerophosphotidate, n-C16:1) (EC 3.1.1.5), encoded by ACINNAV83_RS20540 or ACINNAV83_RS12365 or ACINNAV83_RS19280 or ACINNAV83_RS20735.
- Glycerol 3-phosphate + Octadecanoyl-ACP (n-C18:0ACP) => 1-octadecanoyl-sn-glycerol 3-phosphate + acyl carrier protein in the cytosol. glycerol-3-phosphate acyltransferase (C18:0) (EC 2.3.1.15), encoded by ACINNAV83_RS18410.
- 1-octadecanoyl-sn-glycerol 3-phosphate + Stearoyl-CoA (n-C18:0CoA) => CoA + 1,2-dioctadecanoyl-sn-glycerol 3-phosphate in the cytosol. stearoyl-1-acylglycerol-3-phosphate O-acyltransferase (EC 2.3.1.51), encoded by ACINNAV83_RS09990 or ACINNAV83_RS21460.
- CTP + H+ + 1,2-dioctadecanoyl-sn-glycerol 3-phosphate => CDP-1,2-dioctadecanoylglycerol + Diphosphate in the cytosol. CDP-diacylglycerol synthetase (n-C18:0) (EC 2.7.7.41), encoded by ACINNAV83_RS11695.
- CDP-1,2-dioctadecanoylglycerol + Glycerol 3-phosphate => CMP + H+ + Phosphatidylglycerophosphate (dioctadecanoyl, n-C18:0) in the cytosol. Phosphatidylglycerol synthase (n-C18:0) (EC 2.7.8.5), encoded by ACINNAV83_RS16530.
- H2O + Phosphatidylglycerophosphate (dioctadecanoyl, n-C18:0) => Phosphatidylglycerol (dioctadecanoyl, n-C18:0) + phosphate in the cytosol. phosphatidylglycerol phosphate phosphatase (n-C18:0) (EC 3.1.3.27), encoded by ACINNAV83_RS0105105.
- CDP-1,2-dioctadecanoylglycerol + L-serine => CMP + H+ + phosphatidylserine (dioctadecanoyl, n-C18:0) in the cytosol. Phosphatidylserine syntase (n-C18:0) (EC 2.7.8.8), encoded by ACINNAV83_RS18790.
- H+ + phosphatidylserine (dioctadecanoyl, n-C18:0) => CO2 + phosphatidylethanolamine (dioctadecanoyl, n-C18:0) in the cytosol. Phosphatidylserine decarboxylase (n-C18:0) (EC 4.1.1.65), encoded by ACINNAV83_RS24085.
- 1-octadecanoyl-sn-glycerol 3-phosphate + Octadecanoyl-ACP (n-C18:0ACP) => acyl carrier protein + 1,2-dioctadecanoyl-sn-glycerol 3-phosphate in the cytosol. 1-octadecanoyl-sn-glycerol 3-phosphate O-acyltransferase (n-C18:0) (EC 2.3.1.51), encoded by ACINNAV83_RS09990 or ACINNAV83_RS21460.
- 1-octadecanoyl-sn-glycerol 3-phosphate + H2O => Glycerol 3-phosphate + H+ + octadecanoate (n-C18:0) in the cytosol. Lysophospholipase L1 (2-acylglycerophosphotidate, n-C18:0) (EC 3.1.1.5), encoded by ACINNAV83_RS20540 or ACINNAV83_RS19280 or ACINNAV83_RS12365 or ACINNAV83_RS20735.
- Glycerol 3-phosphate + cis-octadec-11-enoyl-[acyl-carrier protein] (n-C18:1) => 1-octadec-11-enoyl-sn-glycerol 3-phosphate + acyl carrier protein in the cytosol. glycerol-3-phosphate acyltransferase (C18:1) (EC 2.3.1.15), encoded by ACINNAV83_RS18410.
- 1-octadec-11-enoyl-sn-glycerol 3-phosphate + cis-octadec-11-enoyl-[acyl-carrier protein] (n-C18:1) => acyl carrier protein + 1,2-dioctadec-11-enoyl-sn-glycerol 3-phosphate in the cytosol. 1-octadec-7-enoyl-sn-glycerol 3-phosphate O-acyltransferase (n-C18:1) (EC 2.3.1.51), encoded by ACINNAV83_RS21460 or ACINNAV83_RS09990.
- CTP + H+ + 1,2-dioctadec-11-enoyl-sn-glycerol 3-phosphate => CDP-1,2-dioctadec-11-enoylglycerol + Diphosphate in the cytosol. CDP-diacylglycerol synthetase (n-C18:1) (EC 2.7.7.41), encoded by ACINNAV83_RS11695.
- CDP-1,2-dioctadec-11-enoylglycerol + Glycerol 3-phosphate => CMP + H+ + Phosphatidylglycerophosphate (dioctadec-11-enoyl, n-C18:1) in the cytosol. Phosphatidylglycerol synthase (n-C18:1) (EC 2.7.8.5), encoded by ACINNAV83_RS16530.
- H2O + Phosphatidylglycerophosphate (dioctadec-11-enoyl, n-C18:1) => Phosphatidylglycerol (dioctadec-11-enoyl, n-C18:1) + phosphate in the cytosol. phosphatidylglycerol phosphate phosphatase (n-C18:1) (EC 3.1.3.27), encoded by ACINNAV83_RS0105105.
- CDP-1,2-dioctadec-11-enoylglycerol + L-serine => CMP + H+ + phosphatidylserine (dioctadec-11-enoyl, n-C18:1) in the cytosol. Phosphatidylserine syntase (n-C18:1) (EC 2.7.8.8), encoded by ACINNAV83_RS18790.
- H+ + phosphatidylserine (dioctadec-11-enoyl, n-C18:1) => CO2 + phosphatidylethanolamine (dioctadec-11-enoyl, n-C18:1) in the cytosol. Phosphatidylserine decarboxylase (n-C18:1) (EC 4.1.1.65), encoded by ACINNAV83_RS24085.
- 1-octadec-11-enoyl-sn-glycerol 3-phosphate + H2O => Glycerol 3-phosphate + H+ + octadecenoate (n-C18:1) in the cytosol. Lysophospholipase L1 (2-acylglycerophosphotidate, n-C18:1) (EC 3.1.1.5), encoded by ACINNAV83_RS20735 or ACINNAV83_RS19280 or ACINNAV83_RS20540 or ACINNAV83_RS12365.
- fa4coa,Anteiso-C15:0 CoA Anteisopentadecanoyl-CoA + Glycerol 3-phosphate + H+ => 1-anteisopentadecanoyl-sn-glycerol 3-phosphate (12-methyl-tetradecanoyl, anteiso-C15) + CoA in the cytosol. anteisopentadecanoyl-glycerol-3-phosphate O-acyltransferase (EC 2.3.1.15), encoded by ACINNAV83_RS18410.
- 1-anteisopentadecanoyl-sn-glycerol 3-phosphate (12-methyl-tetradecanoyl, anteiso-C15) + fa4coa,Anteiso-C15:0 CoA Anteisopentadecanoyl-CoA => CoA + H+ + 1,2-dianteisopentadecanoyl-sn-glycerol 3-phosphate (12-methyl-tetradecanoyl, anteiso-C15) in the cytosol. anteisopentadecanoyl-1-acylglycerol-3-phosphate O-acyltransferase (EC 2.3.1.51), encoded by ACINNAV83_RS21460 or ACINNAV83_RS09990.
- CTP + H+ + 1,2-dianteisopentadecanoyl-sn-glycerol 3-phosphate (12-methyl-tetradecanoyl, anteiso-C15) => CDP-1,2-dianteisopentadecanoylglycerol (12-methyl-tetradecanoyl, anteiso-C15) + Diphosphate in the cytosol. anteisopentadecanoyl-phosphatidate cytidylyltransferase (EC 2.7.7.41), encoded by ACINNAV83_RS11695.
- CDP-1,2-dianteisopentadecanoylglycerol (12-methyl-tetradecanoyl, anteiso-C15) + Glycerol 3-phosphate => CMP + H+ + Phosphatidylglycerophosphate (12-methyl-tetradecanoyl, anteiso-C15) in the cytosol. anteisopentadecanoyl-CDPdiacylglycerolsn-glycerol-3-phosphate 3-phosphatidyltransferase (EC 2.7.8.5), encoded by ACINNAV83_RS16530.
- H2O + Phosphatidylglycerophosphate (12-methyl-tetradecanoyl, anteiso-C15) => Phosphatidylglycerol (12-methyl-tetradecanoyl, anteiso-C15) + phosphate in the cytosol. anteisopentadecanoyl-Phosphatidylglycerophosphate phosphohydrolase (EC 3.1.3.27), encoded by ACINNAV83_RS0105105.
- CDP-1,2-dianteisopentadecanoylglycerol (12-methyl-tetradecanoyl, anteiso-C15) + L-serine => CMP + H+ + Phosphatidylserine (12-methyl-tetradecanoyl, anteiso-C15) in the cytosol. anteisopentadecanoyl-CDPdiacylglycerol-serine O-phosphatidyltransferase (EC 2.7.8.8), encoded by ACINNAV83_RS18790.
- H+ + Phosphatidylserine (12-methyl-tetradecanoyl, anteiso-C15) => CO2 + Phosphatidylethanolamine (12-methyl-tetradecanoyl, anteiso-C15) in the cytosol. anteisopentadecanoyl-phosphatidylserine decarboxylase (EC 4.1.1.65), encoded by ACINNAV83_RS24085.
- fa12coa,Anteiso-C17:0 CoA Anteisoheptadecanoyl-CoA + Glycerol 3-phosphate => 1-anteisoheptadecanoyl-sn-glycerol 3-phosphate (14-methyl-hexadecanoyl, anteiso-C17) + CoA in the cytosol. anteisoheptadecanoyl-glycerol-3-phosphate O-acyltransferase (EC 2.3.1.15), encoded by ACINNAV83_RS18410.
- 1-anteisoheptadecanoyl-sn-glycerol 3-phosphate (14-methyl-hexadecanoyl, anteiso-C17) + fa12coa,Anteiso-C17:0 CoA Anteisoheptadecanoyl-CoA => CoA + 1,2-dianteisoheptadecanoyl-sn-glycerol 3-phosphate (14-methyl-hexadecanoyl, anteiso-C17) in the cytosol. anteisoheptadecanoyl-1-acylglycerol-3-phosphate O-acyltransferase (EC 2.3.1.51), encoded by ACINNAV83_RS21460 or ACINNAV83_RS09990.
- CTP + H+ + 1,2-dianteisoheptadecanoyl-sn-glycerol 3-phosphate (14-methyl-hexadecanoyl, anteiso-C17) => CDP-1,2-dianteisoheptadecanoylglycerol (14-methyl-hexadecanoyl, anteiso-C17) + Diphosphate in the cytosol. anteisoheptadecanoyl-phosphatidate cytidylyltransferase (EC 2.7.7.41), encoded by ACINNAV83_RS11695.
- CDP-1,2-dianteisoheptadecanoylglycerol (14-methyl-hexadecanoyl, anteiso-C17) + Glycerol 3-phosphate => CMP + H+ + Phosphatidylglycerophosphate (14-methyl-hexadecanoyl, anteiso-C17) in the cytosol. anteisoheptadecanoyl-CDPdiacylglycerolsn-glycerol-3-phosphate 3-phosphatidyltransferase (EC 2.7.8.5), encoded by ACINNAV83_RS16530.
- H2O + Phosphatidylglycerophosphate (14-methyl-hexadecanoyl, anteiso-C17) => Phosphatidylglycerol (14-methyl-hexadecanoyl, anteiso-C17) + phosphate in the cytosol. anteisoheptadecanoyl-Phosphatidylglycerophosphate phosphohydrolase (EC 3.1.3.27), encoded by ACINNAV83_RS0105105.
- CDP-1,2-dianteisoheptadecanoylglycerol (14-methyl-hexadecanoyl, anteiso-C17) + L-serine => CMP + H+ + Phosphatidylserine (14-methyl-hexadecanoyl, anteiso-C17) in the cytosol. anteisoheptadecanoyl-CDPdiacylglycerol-serine O-phosphatidyltransferase (EC 2.7.8.8), encoded by ACINNAV83_RS18790.
- H+ + Phosphatidylserine (14-methyl-hexadecanoyl, anteiso-C17) => CO2 + Phosphatidylethanolamine (14-methyl-hexadecanoyl, anteiso-C17) in the cytosol. anteisoheptadecanoyl-phosphatidylserine decarboxylase (EC 4.1.1.65), encoded by ACINNAV83_RS24085.
- Glycerol 3-phosphate + H+ + fa1coa,Iso-C14:0 CoA Isotetradecanoyl-CoA => 1-isotetradecanoyl-sn-glycerol 3-phosphate (12-methyl-tridecanoyl, iso-C14) + CoA in the cytosol. isotetradecanoyl-glycerol-3-phosphate O-acyltransferase (EC 2.3.1.15), encoded by ACINNAV83_RS18410.
- 1-isotetradecanoyl-sn-glycerol 3-phosphate (12-methyl-tridecanoyl, iso-C14) + fa1coa,Iso-C14:0 CoA Isotetradecanoyl-CoA => CoA + H+ + 1,2-diisotetradecanoyl-sn-glycerol 3-phosphate (12-methyl-tridecanoyl, iso-C14) in the cytosol. isotetradecanoyl-1-acylglycerol-3-phosphate O-acyltransferase (EC 2.3.1.51), encoded by ACINNAV83_RS09990 or ACINNAV83_RS21460.